L-isoleucine biosynthesis II in an organism or community that the file does not name
Subsystem of filtered-Reactions.tbl (DriesClose/Validation-PaRMMoSaHN), a genome-scale metabolic model of an organism or community that the file does not name. It holds 16 reactions and 8 genes.

1. L-Leucine:2-oxoglutarate aminotransferase, EC 2.6.1.42
   2-Oxoglutarate + L-Leucine <=> L-Glutamate + 4MOP  (cytosol)
   Genes: KMAKEL_03075

2. L-Valine:2-oxoglutarate aminotransferase, EC 2.6.1.42
   2-Oxoglutarate + L-Valine <=> L-Glutamate + 3-Methyl-2-oxobutanoate  (cytosol)
   Genes: KMAKEL_03075

3. L-Isoleucine:2-oxoglutarate aminotransferase, EC 2.6.1.42
   2-Oxoglutarate + L-Isoleucine <=> L-Glutamate + 3MOP  (cytosol)
   Genes: KMAKEL_03075

4. 2,3-Dihydroxy-3-methylbutanoate hydro-lyase, EC 4.2.1.9
   2,3-Dihydroxy-isovalerate => H2O + 3-Methyl-2-oxobutanoate  (cytosol)
   Genes: KMAKEL_18090

5. (R)-2-Methylmalate hydro-lyase, EC 4.2.1.35
   D-Citramalate <=> H2O + Citraconate  (cytosol)
   Genes: KMAKEL_08235 or KMAKEL_08245

6. (R)-2,3-Dihydroxy-3-methylbutanoate hydro-lyase, EC 4.2.1.9
   (2R)-2,3-dihydroxy-3-methylbutanoate => H2O + 3-Methyl-2-oxobutanoate  (cytosol)
   Genes: KMAKEL_18090

7. pyruvate:pyruvate acetaldehydetransferase (decarboxylating), EC 2.2.1.6, 4.1.3.18
   2 Pyruvate + H+ => CO2 + ALCTT  (cytosol)
   Genes: KMAKEL_08775 or KMAKEL_13665 or KMAKEL_18095

8. 2-Acetolactate pyruvate-lyase (carboxylating), EC 2.2.1.6, 4.1.3.18
   ALCTT + TPP <=> Pyruvate + 2-Hydroxyethyl-ThPP  (cytosol)
   Genes: KMAKEL_08775 or KMAKEL_13665 or KMAKEL_18095

9. pyruvate:thiamin diphosphate acetaldehydetransferase (decarboxylating), EC 2.2.1.6, 4.1.3.18
   Pyruvate + H+ + TPP => CO2 + 2-Hydroxyethyl-ThPP  (cytosol)
   Genes: KMAKEL_08775 or KMAKEL_13665 or KMAKEL_18095

10. (S)-2-Aceto-2-hydroxybutanoate pyruvate-lyase (carboxylating), EC 2.2.1.6, 4.1.3.18
   2-Hydroxyethyl-ThPP + 2-Oxobutyrate <=> TPP + 2-Aceto-2-hydroxybutanoate  (cytosol)
   Genes: KMAKEL_08775 or KMAKEL_13665 or KMAKEL_18095

11. (S)-2-Acetolactate pyruvate-lyase (carboxylating), EC 2.2.1.6, 4.1.3.18
   TPP + (2S)-2-hydroxy-2-methyl-3-oxobutanoate <=> Pyruvate + 2-Hydroxyethyl-ThPP  (cytosol)
   Genes: KMAKEL_08775 or KMAKEL_13665 or KMAKEL_18095

12. pyruvate:2-oxobutanoate acetaldehydetransferase (decarboxylating), EC 2.2.1.6, 4.1.3.18
   Pyruvate + H+ + 2-Oxobutyrate => CO2 + 2-Aceto-2-hydroxybutanoate  (cytosol)
   Genes: KMAKEL_08775 or KMAKEL_13665 or KMAKEL_18095

13. ketol-acid reductoisomerase (2-Acetolactate), EC 1.1.1.86, 1.1.1.89
   H+ + NADPH + 2-Aceto-2-hydroxybutanoate <=> NADP + 2,3-Dihydroxy-3-methylvalerate  (cytosol)
   Genes: KMAKEL_00840

14. (R)-2,3-Dihydroxy-3-methylpentanoate hydro-lyase, EC 4.2.1.9
   2,3-Dihydroxy-3-methylvalerate => H2O + 3MOP  (cytosol)
   Genes: KMAKEL_18090

15. dihydroxy-acid dehydratase (2,3-dihydroxy-3-methylpentanoate), EC 4.2.1.9
   2,3-Dihydroxy-3-methylvalerate => H2O + (R)-2-Oxo-3-methylpentanoate  (cytosol)
   Genes: KMAKEL_18090

16. pyruvate:pyruvate acetaldehydetransferase (decarboxylating), EC 2.2.1.6, 4.1.3.18
   2 Pyruvate + H+ => CO2 + (2S)-2-hydroxy-2-methyl-3-oxobutanoate  (cytosol)
   Genes: KMAKEL_08775 or KMAKEL_13665 or KMAKEL_18095